Transport reactions in Homo sapiens (part 15 of 22)
Subsystem of blankName (saracardoso/Metabolic_Models), a genome-scale metabolic model of Homo sapiens. It holds 4034 reactions and 586 genes.

2636. Fatty Acid Transport via Diffusion, EC 1.14.99.1
   Phytanate [extracellular] <-> Phytanate [cytosol]
   MetaNetX MNXR102660

2637. Phosphate Transport, Endoplasmic Reticulum
   Pi [endoplasmic reticulum] <-> Pi [cytosol]
   Genes: SLC37A4
   Evidence: PMID 11879177
   Rhea 32826, 32823; MetaNetX MNXR102871

2638. Phosphate Transporter, Peroxisome, EC 2.4.1.198
   Pi [cytosol] <-> Pi [peroxisome]
   Rhea 32826, 32823; MetaNetX MNXR102871

2639. Transport of Pristanal, Peroxisomal
   2(S)-pristanal [peroxisome] <-> 2(S)-pristanal [cytosol]
   MetaNetX MNXR103182

2640. Transport of Pristanic Acid, Peroxisomal, EC 1.13.11.27
   pristanic acid [peroxisome] <-> pristanic acid [cytosol]
   MetaNetX MNXR103185

2641. Transport (ATP-Dependent) into Extracellular Space
   ATP [cytosol] + H2O [cytosol] + pristanic acid [cytosol] -> ADP [cytosol] + H+ [cytosol] + Pi [cytosol] + pristanic acid [extracellular]
   Evidence: PMID 9831619, 5555776, 23104810

2642. Fatty Acid Retinol Efflux
   retinyl-ester [cytosol] -> retinyl-ester [extracellular]
   Evidence: PMID 1503811
   MetaNetX MNXR103996

2643. Fatty Acid Retinol Efflux (9-Cis)
   Fatty Acid 9-Cis-Retinol [cytosol] -> Fatty Acid 9-Cis-Retinol [extracellular]
   Evidence: PMID 1503811
   MetaNetX MNXR103997 Closed in the default model.

2644. Ser/Thr Transport (from Golgi to Lysosome)
   Protein-Linked Serine Or Threonine Residue (O-Glycosylation Site) [Golgi apparatus] <-> Protein-Linked Serine Or Threonine Residue (O-Glycosylation Site) [lysosome]
   Evidence: PMID 10811962, 11161786
   MetaNetX MNXR104656

2645. Bile Acid Intracellular Transport, EC 3.2.1.26
   taurocholate [peroxisome] -> taurocholate [cytosol]
   MetaNetX MNXR104745 Closed in the default model.

2646. Bile Acid Intracellular Transport
   taurochenodeoxycholate [peroxisome] -> taurochenodeoxycholate [cytosol]
   MetaNetX MNXR104750 Closed in the default model.

2647. Thiamine Diphosphate Transport in via Anion Antiport, Mitochondria
   2 H2O [mitochondria] + thiamin-PP [cytosol] -> 2 H2O [cytosol] + thiamin-PP [mitochondria]
   Evidence: PMID 12014993
   MetaNetX MNXR104824 Closed in the default model.

2648. Thiamine Triphosphate Transport in via Anion Antiport
   3 H2O [extracellular] + thiamin-PPP [cytosol] -> 3 H2O [cytosol] + thiamin-PPP [extracellular]
   Genes: SLC19A1
   Evidence: PMID 10542220, 14770311
   MetaNetX MNXR104826

2649. Fatty Acid Intracellular Transport
   (5Z,8Z,11Z,14Z,17Z)-eicosapentaenoyl-CoA [cytosol] <-> (5Z,8Z,11Z,14Z,17Z)-eicosapentaenoyl-CoA [peroxisome]
   MetaNetX MNXR104902

2650. 27 Hydroxy Cholesterol Transport
   26-hydroxycholesterol [endoplasmic reticulum] -> 26-hydroxycholesterol [mitochondria]
   MetaNetX MNXR105232 Closed in the default model.

2651. Transport of 26-Hydroxycholesterol, Intracellular
   26-hydroxycholesterol [mitochondria] -> 26-hydroxycholesterol [cytosol] Closed in the default model.

2652. Transport of 26-Hydroxycholesterol, Extracellular Space, within Lipoproteins
   26-hydroxycholesterol [cytosol] -> 26-hydroxycholesterol [extracellular]
   Evidence: PMID 10998465

2653. 24 Trihydroxy Cholesterol Transport, EC 6.2.1.7
   cholest-5-ene-3beta,7alpha,24(S)-triol [endoplasmic reticulum] -> cholest-5-ene-3beta,7alpha,24(S)-triol [cytosol]
   MetaNetX MNXR105239 Closed in the default model.

2654. 24 Trihydroxy Cholesterol Transport, EC 6.2.1.7
   cholest-5-ene-3beta,7alpha,24(S)-triol [cytosol] -> cholest-5-ene-3beta,7alpha,24(S)-triol [extracellular]
   MetaNetX MNXR105239 Closed in the default model.

2655. 25 Trihydroxy Cholesterol Transport, EC 6.2.1.7
   cholest-5-ene-3beta,7alpha,25-triol [endoplasmic reticulum] -> cholest-5-ene-3beta,7alpha,25-triol [cytosol]
   MetaNetX MNXR105240 Closed in the default model.

2656. 25 Trihydroxy Cholesterol Transport, EC 6.2.1.7
   cholest-5-ene-3beta,7alpha,25-triol [cytosol] -> cholest-5-ene-3beta,7alpha,25-triol [extracellular]
   MetaNetX MNXR105240 Closed in the default model.

2657. 27 Trihydroxy Cholesterol Transport
   cholest-5-ene-3beta,7alpha,27-triol [endoplasmic reticulum] -> cholest-5-ene-3beta,7alpha,27-triol [cytosol]
   MetaNetX MNXR105241 Closed in the default model.

2658. 27 Trihydroxy Cholesterol Transport
   cholest-5-ene-3beta,7alpha,27-triol [cytosol] -> cholest-5-ene-3beta,7alpha,27-triol [extracellular]
   MetaNetX MNXR105241 Closed in the default model.

2659. Transport Reaction
   arachidonate [lysosome] -> arachidonate [endoplasmic reticulum]
   Evidence: PMID 11023036, 12739169, 12856180, 12883891, 1554704, 18021224, 4553030, 793184, 8725559, 8781017
   MetaNetX MNXR95918 Closed in the default model.

2660. Transport Reaction
   palmitate [lysosome] -> palmitate [endoplasmic reticulum]
   Evidence: PMID 11023036, 12739169, 12856180, 12883891, 1554704, 18021224, 4553030, 793184, 8725559, 8781017 Closed in the default model.

2661. Solute Carrier Family 27 (Fatty Acid Transporter), Member 5 Tcdb:4.C.1.1.5 Tcdb:4.C.1.1.8
   stearidonic acid [lysosome] -> stearidonic acid [endoplasmic reticulum]
   Genes: SLC27A5
   Evidence: PMID 11023036, 12739169, 12856180, 12883891, 1554704, 18021224, 4553030, 793184, 8725559, 8781017
   MetaNetX MNXR104604 Closed in the default model.

2662. Vesicular Transport
   linoleate [lysosome] -> linoleate [endoplasmic reticulum]
   Evidence: PMID 11023036, 12739169, 12856180, 12883891, 1554704, 18021224, 4553030, 793184, 8725559, 8781017
   MetaNetX MNXR101107 Closed in the default model.

2663. Postulated Transport Reaction
   choloyl-CoA [endoplasmic reticulum] <-> choloyl-CoA [cytosol]
   Evidence: PMID 10884298, 6469982
   MetaNetX MNXR105412

2664. MAR01656
   choloyl-CoA [cytosol] <-> choloyl-CoA [peroxisome]
   Evidence: PMID 10884298, 6469982
   MetaNetX MNXR105412

2665. MAR07758
   choloyl-CoA [cytosol] + H+ [inner mitochondria] -> choloyl-CoA [mitochondria] + H+ [mitochondria]
   Genes: DBI

2666. Postulated Transport Reaction
   25(R)DHCA-CoA [endoplasmic reticulum] + ATP [endoplasmic reticulum] + H2O [endoplasmic reticulum] -> 25(R)DHCA-CoA [peroxisome] + ADP [endoplasmic reticulum] + H+ [endoplasmic reticulum] + Pi [endoplasmic reticulum]
   Evidence: PMID 12543708, 17034878
   MetaNetX MNXR105423 Closed in the default model.

2667. Vesicular Transport
   ATP [peroxisome] + H2O [peroxisome] + taurocholate [peroxisome] -> ADP [peroxisome] + H+ [peroxisome] + Pi [peroxisome] + taurocholate [extracellular]
   Evidence: PMID 12663868, 14716480, 15209530, 15297262, 1599411, 17416343, 9068608
   Rhea 50053, 50052; MetaNetX MNXR104744

2668. Vesicular Transport
   ATP [peroxisome] + H2O [peroxisome] + taurochenodeoxycholate [peroxisome] -> ADP [peroxisome] + H+ [peroxisome] + Pi [peroxisome] + taurochenodeoxycholate [extracellular]
   Evidence: PMID 15297262, 17416343
   Rhea 50065, 50064; MetaNetX MNXR105431

2669. Vesicular Transport, EC 3.1.1.13
   gamma-linolenate [lysosome] -> gamma-linolenate [endoplasmic reticulum]
   Evidence: PMID 11023036, 12739169, 12856180, 12883891, 1554704, 18021224, 4553030, 793184, 8725559, 8781017
   MetaNetX MNXR101114 Closed in the default model.

2670. Vesicular Transport, EC 3.1.1.13
   oleate [lysosome] -> oleate [endoplasmic reticulum]
   Evidence: PMID 11023036, 12739169, 12856180, 12883891, 1554704, 18021224, 4553030, 793184, 8725559, 8781017
   MetaNetX MNXR99110 Closed in the default model.

2671. Vesicular Transport, EC 3.1.1.13
   palmitolate [lysosome] -> palmitolate [endoplasmic reticulum]
   Evidence: PMID 11023036, 12739169, 12856180, 12883891, 1554704, 18021224, 4553030, 793184, 8725559, 8781017
   MetaNetX MNXR99102 Closed in the default model.

2672. Vesicular Transport
   linolenate [lysosome] -> linolenate [endoplasmic reticulum]
   Evidence: PMID 11023036, 12739169, 12856180, 12883891, 1554704, 18021224, 4553030, 793184, 8725559, 8781017
   MetaNetX MNXR101110 Closed in the default model.

2673. Vesicular Transport
   dihomo-gamma-linolenate [lysosome] -> dihomo-gamma-linolenate [endoplasmic reticulum]
   Evidence: PMID 11023036, 12739169, 12856180, 12883891, 1554704, 18021224, 4553030, 793184, 8725559, 8781017
   MetaNetX MNXR97504 Closed in the default model.

2674. Free Diffusion, EC 4.2.1.1
   formaldehyde [extracellular] <-> formaldehyde [cytosol]
   Evidence: PMID 10938543, 11493685, 12713833, 12747791, 14640555, 17259996, 17504134, 17826101, 7011879, 7672338
   MetaNetX MNXR99238

2675. MAR08532
   formaldehyde [cytosol] -> formaldehyde [mitochondria]
   MetaNetX MNXR99281 Closed in the default model.

2676. MAR03867
   formaldehyde [cytosol] -> formaldehyde [peroxisome] Closed in the default model.

2677. MAR08531
   formaldehyde [cytosol] -> formaldehyde [lysosome]
   MetaNetX MNXR99270 Closed in the default model.

2678. Facilitated Diffusion, EC 4.2.1.1
   Pi [cytosol] -> Pi [extracellular]
   Evidence: PMID 10938543, 11493685, 12713833, 12747791, 14640555, 17259996, 17504134, 17826101, 7011879, 7672338
   Rhea 32824, 32823; MetaNetX MNXR102871 Closed in the default model.

2679. Postulated Transport Reaction, EC 2.3.1.86
   palmitoleoyl-CoA [cytosol] <-> palmitoleoyl-CoA [mitochondria]
   MetaNetX MNXR105477

2680. Utilized Transport
   gamma-linolenoyl-CoA [cytosol] <-> gamma-linolenoyl-CoA [endoplasmic reticulum]
   Evidence: PMID 10049700, 10574970, 11389679, 11557028, 11564694, 12824232, 12930836, 14574404, 16288981, 911815
   MetaNetX MNXR101111

2681. Utilized Transport
   dihomo-gamma-linolenoyl-CoA [cytosol] <-> dihomo-gamma-linolenoyl-CoA [endoplasmic reticulum]
   Evidence: PMID 10049700, 10574970, 11389679, 11557028, 11564694, 12824232, 12930836, 14574404, 16288981, 911815
   MetaNetX MNXR106330

2682. Phosphate Transport In/Out via Na+ Symporter
   1.5 Na+ [extracellular] + Pi [extracellular] <-> 1.5 Na+ [cytosol] + Pi [cytosol]
   Genes: SLC20A1 or SLC20A2
   Evidence: PMID 12759754
   MetaNetX MNXR102875

2683. Transport of Acetylcarnitine from Peroxisomes to Cytosol
   O-acetylcarnitine [peroxisome] <-> O-acetylcarnitine [cytosol]
   Genes: SLC25A20
   Evidence: PMID 11257506
   MetaNetX MNXR95412

2684. O-Acetylcarnintine Transport into Mitochondria via Diffusion, EC 3.1.3.2
   O-acetylcarnitine [cytosol] <-> O-acetylcarnitine [mitochondria]
   Genes: SLC25A20
   Evidence: PMID 14598172, 977593
   MetaNetX MNXR95412

2685. Transport of O-Acetylcarnitine
   Na+ [cytosol] + O-acetylcarnitine [cytosol] <-> Na+ [extracellular] + O-acetylcarnitine [extracellular]
   Genes: SLC22A5

2686. Transport of Acetyl Carnitine
   O-acetylcarnitine [extracellular] -> O-acetylcarnitine [cytosol] Closed in the default model.

2687. Transport of Dimethylnonanoylcarnitine from Peroxisomes to Cytosol
   4,8-dimethylnonanoylcarnitine [peroxisome] <-> 4,8-dimethylnonanoylcarnitine [cytosol]
   Genes: SLC25A20
   MetaNetX MNXR96433

2688. Transport of Docosapentenoylcoa into Peroxisomes.
   (4Z,7Z,10Z,13Z,16Z)-docosapentaenoyl-CoA [cytosol] + ATP [cytosol] + H2O [cytosol] -> (4Z,7Z,10Z,13Z,16Z)-docosapentaenoyl-CoA [peroxisome] + ADP [cytosol] + H+ [cytosol] + Pi [cytosol]
   Genes: ABCD1 and ABCD2
   Evidence: PMID 18854420
   MetaNetX MNXR97195

2689. Transport of 13-Docosenoylcoa into Peroxisomes
   ATP [cytosol] + H2O [cytosol] + 13-Docosenoyl Coenzyme A [cytosol] -> ADP [cytosol] + H+ [cytosol] + Pi [cytosol] + 13-Docosenoyl Coenzyme A [peroxisome]
   Genes: ABCD1 and ABCD2
   Evidence: PMID 18854420

2690. Transport of Behenoylcoa into Peroxisomes
   ATP [cytosol] + docosanoyl-CoA [cytosol] + H2O [cytosol] -> ADP [cytosol] + docosanoyl-CoA [peroxisome] + H+ [cytosol] + Pi [cytosol]
   Genes: ABCD1 and ABCD2
   Evidence: PMID 18854420
   MetaNetX MNXR97683

2691. Transport of Nervonylcoa into Peroxisomes
   (15Z)-tetracosenoyl-CoA [cytosol] + ATP [cytosol] + H2O [cytosol] -> (15Z)-tetracosenoyl-CoA [peroxisome] + ADP [cytosol] + H+ [cytosol] + Pi [cytosol]
   Genes: ABCD1 and ABCD2
   Evidence: PMID 18854420
   MetaNetX MNXR102021

2692. Transport of Phytanoylcoa from Cytosol to Peroxisomes.
   ATP [cytosol] + H2O [cytosol] + phytanoyl-CoA [cytosol] -> ADP [cytosol] + H+ [cytosol] + phytanoyl-CoA [peroxisome] + Pi [cytosol]
   Genes: ABCD3
   Evidence: PMID 11356164
   MetaNetX MNXR104292 Closed in the default model.

2693. Transport of Stearidonylcoa into Peroxisomes.
   (6Z,9Z,12Z,15Z)-octadecatetraenoyl-CoA [cytosol] + ATP [cytosol] + H2O [cytosol] -> ADP [cytosol] + H+ [cytosol] + Pi [cytosol] + (6Z,9Z,12Z,15Z)-octadecatetraenoyl-CoA [peroxisome]
   Genes: ABCD1
   MetaNetX MNXR104601

2694. Transport of Alanylalanine by the Apical Pept1 Amino Acid Transporters
   H+ [extracellular] + D-alanyl-D-alanine [extracellular] -> H+ [cytosol] + D-alanyl-D-alanine [cytosol]
   Genes: SLC15A1
   Evidence: PMID 7858848, 14965252, 14977407, 10330047
   MetaNetX MNXR95676 Closed in the default model.

2695. Transport of L-Carnosine by the Apical Pept1 Amino Acid Transporters
   H+ [extracellular] + carnosine [extracellular] -> carnosine [cytosol] + H+ [cytosol]
   Genes: SLC15A1
   Evidence: PMID 7858848, 14965252, 14977407, 10330047
   Rhea 64405, 64404; MetaNetX MNXR96451 Closed in the default model.

2696. Transport of Carnosine
   carnosine [extracellular] <-> carnosine [cytosol]

2697. Transport of Glycyl-Glycine by the Apical Pept1 Amino Acid Transporters
   Glycyl-Glycine [extracellular] -> Glycyl-Glycine [cytosol]
   Genes: SLC15A1
   Evidence: PMID 7858848, 14965252, 14977407, 10330047
   MetaNetX MNXR100346

2698. Transport of Glycylphenylalanine by the Apical Pept1 Amino Acid Transporters
   H+ [extracellular] + Glycyl-Phenylalanine [extracellular] -> H+ [cytosol] + Glycyl-Phenylalanine [cytosol]
   Genes: SLC15A1
   Evidence: PMID 7858848, 14965252, 14977407, 10330047
   MetaNetX MNXR100358 Closed in the default model.

2699. Transport of Glycylsarcosine by the Apical Pept1 Amino Acid Transporters
   H+ [extracellular] + Glycylsarcosine [extracellular] -> H+ [cytosol] + Glycylsarcosine [cytosol]
   Genes: SLC15A1
   Evidence: PMID 7858848, 14965252, 14977407, 10330047
   MetaNetX MNXR100362

2700. Transport of L-Histidine by Hpt3 Or Hpt4 Peptide Transporters
   H+ [lysosome] + histidine [lysosome] -> H+ [cytosol] + histidine [cytosol]
   Genes: SLC15A3 or SLC15A4
   Evidence: PMID 16289537, 12905028, 17681807
   MetaNetX MNXR100645

2701. Transport of Leucylglycine by the Apical Pept1 Amino Acid Transporters
   H+ [extracellular] + Leucyl-Glycine [extracellular] -> H+ [cytosol] + Leucyl-Glycine [cytosol]
   Genes: SLC15A1
   Evidence: PMID 7858848, 14965252, 14977407, 10330047
   MetaNetX MNXR101043 Closed in the default model.

2702. Hydrolysis of Leucylglycine
   H2O + Leucyl-Glycine -> glycine + leucine  (cytosol)
   MetaNetX MNXR101042 Closed in the default model.

2703. Efflux of Alpha-Tocopherol into the Lyphatics in Chylomicrons
   alpha-tocopherol [cytosol] + ATP [cytosol] + H2O [cytosol] -> ADP [cytosol] + alpha-tocopherol [extracellular] + H+ [cytosol] + Pi [cytosol]
   Genes: ABCA1
   Evidence: PMID 15213020, 17320165
   MetaNetX MNXR105204 Closed in the default model.

2704. Transport of 3Aib_D into Mitochondria
   D-3-amino-isobutanoate [cytosol] <-> D-3-amino-isobutanoate [mitochondria]
   MetaNetX MNXR94852

2705. Diffusion of S-Adenosyl-L-Homocysteine
   SAH [mitochondria] <-> SAH [cytosol]
   Evidence: PMID 8283303
   MetaNetX MNXR95626

2706. Transport of Q10
   ubiquinone [extracellular] <-> ubiquinone [cytosol]
   MetaNetX MNXR97066

2707. Transport of dATP into Mitochondria
   dATP [cytosol] -> dATP [mitochondria]
   Evidence: PMID 16816105, 17403938
   MetaNetX MNXR97176 Closed in the default model.

2708. Transport of dCTP into Mitochondria
   dCTP [cytosol] -> dCTP [mitochondria]
   Evidence: PMID 16816105, 17403938
   MetaNetX MNXR97204 Closed in the default model.

2709. Transport of dGTP into Mitochondria
   dGTP [cytosol] -> dGTP [mitochondria]
   Evidence: PMID 16816105, 17403938
   MetaNetX MNXR97327 Closed in the default model.

2710. Transport of Dihydroxyacetone Phosphate into Cytosol
   DHAP [mitochondria] -> DHAP [cytosol]
   MetaNetX MNXR97366 Closed in the default model.

2711. MAR04393
   DHAP [cytosol] -> DHAP [peroxisome]
   Evidence: PMID 17045662
   MetaNetX MNXR97366 Closed in the default model.

2712. Transport of dTTP into Mitochondria
   dTTP [cytosol] -> dTTP [mitochondria]
   Evidence: PMID 16816105, 17403938
   MetaNetX MNXR97660 Closed in the default model.

2713. Acid Phosphatase (FMN), Extracellular
   H2O + FMN -> Pi + riboflavin  (extracellular)
   Genes: ACP1 or ALPI
   Rhea 35588, 35587; MetaNetX MNXR95393 Closed in the default model.

2714. MAR06505
   riboflavin [cytosol] <-> riboflavin [extracellular]
   Rhea 35018, 35015; MetaNetX MNXR104033

2715. MAR08730
   ATP [cytosol] + H2O [cytosol] + riboflavin [extracellular] -> ADP [cytosol] + H+ [cytosol] + Pi [cytosol] + riboflavin [cytosol]
   Genes: SLC52A3
   Rhea 61353, 61352; MetaNetX MNXR104031 Closed in the default model.

2716. Secretion of Riboflavin
   ATP [cytosol] + H2O [cytosol] + riboflavin [cytosol] -> ADP [cytosol] + H+ [cytosol] + Pi [cytosol] + riboflavin [extracellular]
   Genes: SLC52A1 or SLC52A2
   Evidence: PMID 21854757, 20463145
   Rhea 61353, 61352; MetaNetX MNXR104032 Closed in the default model.

2717. K Transport
   H+ [cytosol] + K+ [extracellular] -> H+ [extracellular] + K+ [cytosol]
   MetaNetX MNXR100939 Closed in the default model.

2718. Transport of NAD into Mitochondria
   NAD+ [cytosol] -> NAD+ [mitochondria]
   MetaNetX MNXR101900 Closed in the default model.

2719. (R)-Pantetheine Amidohydrolase
   H2O + pantetheine -> pantothenate + cysteamine  (extracellular)
   MetaNetX MNXR103049 Closed in the default model.

2720. Cysteamine:Oxygen Oxidoreductase, Extracellular
   O2 + cysteamine -> H+ + hypotaurine  (extracellular)
   Rhea 14410, 14409; MetaNetX MNXR96988 Closed in the default model.

2721. MAR04721
   Na+ [extracellular] + pantothenate [extracellular] -> Na+ [cytosol] + pantothenate [cytosol]
   Genes: SLC5A6
   Evidence: PMID 10334869, 12603856, 17024033, 9516450
   MetaNetX MNXR103054 Closed in the default model.

2722. Release of Pantothenate
   pantothenate [cytosol] -> pantothenate [extracellular]
   Evidence: PMID 21749321
   MetaNetX MNXR103051 Closed in the default model.

2723. MAR08930
   ATP [cytosol] + H2O [cytosol] + 2 Na+ [extracellular] + pantothenate [extracellular] -> ADP [cytosol] + H+ [cytosol] + 2 Na+ [cytosol] + pantothenate [cytosol] + Pi [cytosol]
   Genes: SLC5A6
   MetaNetX MNXR103055 Closed in the default model.

2724. Transport of (R)-Pantothenate
   pantothenate [extracellular] <-> pantothenate [cytosol]
   MetaNetX MNXR103051

2725. MAR09607
   2 Na+ [extracellular] + pantothenate [extracellular] -> 2 Na+ [cytosol] + pantothenate [cytosol]
   Genes: SLC5A6 Closed in the default model.

2726. Pantothenate Sodium Symporter Ii
   ATP [cytosol] + H2O [cytosol] + Na+ [extracellular] + pantothenate [extracellular] -> ADP [cytosol] + H+ [cytosol] + Na+ [cytosol] + pantothenate [cytosol] + Pi [cytosol]
   Genes: SLC5A6
   Evidence: PMID 10329687, 10334869, 12646417, 15561972, 9516450
   MetaNetX MNXR103055 Closed in the default model.

2727. Diphopshate Transporter, Mitochondrial
   PPi [cytosol] -> PPi [mitochondria]
   MetaNetX MNXR103112 Closed in the default model.

2728. Phosphopantetheine Adenylyltransferase, Extracellular
   ATP + H+ + phosphopantetheine -> PPi + dephospho-CoA  (extracellular)
   MetaNetX MNXR95892 Closed in the default model.

2729. Transport of Ubiquinol into Lymph
   ubiquinol [cytosol] <-> ubiquinol [extracellular]
   Evidence: PMID 17482886
   MetaNetX MNXR103390

2730. Secretion of Sulfocysteine into Extracellular Space
   S-Sulfo-L-Cysteine [cytosol] -> S-Sulfo-L-Cysteine [extracellular]
   Evidence: PMID 2621485
   MetaNetX MNXR104356 Closed in the default model.

2731. Transport of Ubiquinol into Cytosol
   ubiquinol [mitochondria] <-> ubiquinol [cytosol]
   MetaNetX MNXR103390

2732. Transport of Ubiquinone into Mitochondria
   ubiquinone [cytosol] -> ubiquinone [mitochondria]
   MetaNetX MNXR97066 Closed in the default model.

2733. Transport of 3- (4-Hydroxyphenyl)Pyruvate
   4-hydroxyphenylpyruvate [extracellular] <-> 4-hydroxyphenylpyruvate [cytosol]
   MetaNetX MNXR94846

2734. MAR06781
   4-hydroxyphenylpyruvate [cytosol] + H+ [cytosol] -> 4-hydroxyphenylpyruvate [mitochondria] + H+ [mitochondria]
   MetaNetX MNXR94845 Closed in the default model.

2735. Transport of 3-Methyl-2-Oxobutanoate
   3-methyl-2-oxobutyrate [extracellular] <-> 3-methyl-2-oxobutyrate [cytosol]
   MetaNetX MNXR94924

2736. MAR03746
   3-methyl-2-oxobutyrate [cytosol] -> 3-methyl-2-oxobutyrate [mitochondria] Closed in the default model.

2737. 3-Methyl-2-Oxobutanoate Mitochondrial Transport via Proton Symport
   3-methyl-2-oxobutyrate [cytosol] + H+ [cytosol] -> 3-methyl-2-oxobutyrate [mitochondria] + H+ [mitochondria]
   Evidence: PMID 8428987
   MetaNetX MNXR94923

2738. Transport of 3-Methyl-2-Oxopentanoate
   2-oxo-3-methylvalerate [extracellular] <-> 2-oxo-3-methylvalerate [cytosol]
   MetaNetX MNXR94926

2739. MAR08093
   2-oxo-3-methylvalerate [cytosol] + H+ [cytosol] -> 2-oxo-3-methylvalerate [mitochondria] + H+ [mitochondria]
   MetaNetX MNXR94927

2740. Transport of 4-Methyl-2-Oxopentanoate
   4-methyl-2-oxopentanoate [extracellular] <-> 4-methyl-2-oxopentanoate [cytosol]
   MetaNetX MNXR95035

2741. MAR08099
   4-methyl-2-oxopentanoate [cytosol] + H+ [cytosol] -> 4-methyl-2-oxopentanoate [mitochondria] + H+ [mitochondria]
   MetaNetX MNXR95034

2742. Transport of 5-S-Methyl-5-Thioadenosine
   5-methylthioadenosine [extracellular] <-> 5-methylthioadenosine [cytosol]
   MetaNetX MNXR95087

2743. Transport of 5-Oxoprolinate
   2 Na+ [extracellular] + 5-oxoproline [extracellular] <-> 5-oxoproline [cytosol] + 2 Na+ [cytosol]
   MetaNetX MNXR95092

2744. Transport of S-Adenosyl-L-Homocysteine
   SAH [extracellular] -> SAH [cytosol]
   MetaNetX MNXR95626 Closed in the default model.

2745. Transport of 5-Amino-1- (5-Phospho-D-Ribosyl)Imidazole-4-Carboxamide, EC 1.1.1.44
   AICAR [extracellular] -> AICAR [cytosol]
   MetaNetX MNXR95641 Closed in the default model.

2746. Transport of Anthranilate
   anthranilate [extracellular] <-> anthranilate [cytosol]
   MetaNetX MNXR95845

2747. Transport of N-Carbamoyl-L-Aspartate
   N-carbamoyl-L-aspartate [extracellular] -> N-carbamoyl-L-aspartate [cytosol]
   MetaNetX MNXR96462 Closed in the default model.

2748. Transport of Glyceraldehyde
   Na+ [extracellular] + glyceraldehyde [extracellular] <-> glyceraldehyde [cytosol] + Na+ [cytosol]

2749. Transport of 3-Ureidopropionate
   H+ [extracellular] + 3-ureidopropionate [extracellular] -> 3-ureidopropionate [cytosol] + H+ [cytosol] Closed in the default model.

2750. Transport of 3-Ureidopropionate
   3-ureidopropionate [extracellular] -> 3-ureidopropionate [cytosol] Closed in the default model.

2751. Transport of 3-Hydroxyanthranilate
   3-hydroxyanthranilate [extracellular] <-> 3-hydroxyanthranilate [cytosol]

2752. Transport of 2-Phospho-D-Glycerate
   2-phospho-D-glycerate [extracellular] <-> 2-phospho-D-glycerate [cytosol]

2753. Transport of Choline Phosphate
   phosphocholine [extracellular] <-> phosphocholine [cytosol]

2754. MAR08244
   phosphocholine [cytosol] -> phosphocholine [lysosome]
   MetaNetX MNXR96707 Closed in the default model.

2755. MAR08243
   phosphocholine [cytosol] -> phosphocholine [Golgi apparatus]
   MetaNetX MNXR96703 Closed in the default model.

2756. Choline Phosphate Intracellular Transport
   phosphocholine [cytosol] -> phosphocholine [nucleus] Closed in the default model.

2757. Transport of Cystine
   L-cystathionine [extracellular] <-> L-cystathionine [cytosol]

2758. Transport of dCMP
   dCMP [extracellular] -> dCMP [cytosol] Closed in the default model.

2759. DCMPtm
   dCMP [mitochondria] <-> dCMP [cytosol]

2760. Transport of Dihydroxyacetone Phosphate
   DHAP [extracellular] -> DHAP [cytosol] Closed in the default model.

2761. Transport of Dimethylglycine
   dimethylglycine [extracellular] <-> dimethylglycine [cytosol]

2762. MAR08438
   dimethylglycine [cytosol] -> dimethylglycine [mitochondria]
   MetaNetX MNXR97522 Closed in the default model.

2763. Transport of Fumarate
   fumarate [extracellular] <-> fumarate [cytosol]
   MetaNetX MNXR99715

2764. MAR03971
   fumarate [cytosol] + Pi [mitochondria] -> fumarate [mitochondria] + Pi [cytosol]
   Genes: SLC25A10
   MetaNetX MNXR99716

2765. Transport of Glycerophosphocholine
   sn-glycerol-3-PC [extracellular] <-> sn-glycerol-3-PC [cytosol]
   MetaNetX MNXR99874

2766. Transport of D-Glucuronate
   glucuronate [extracellular] <-> glucuronate [cytosol]

2767. MAR08887
   glucuronate [cytosol] + H+ [cytosol] <-> glucuronate [lysosome] + H+ [lysosome]
   Genes: SLC17A5
   MetaNetX MNXR100234

2768. MAR08886
   glucuronate [cytosol] -> glucuronate [endoplasmic reticulum]
   MetaNetX MNXR100235 Closed in the default model.

2769. Transport of Xanthine
   xanthine [extracellular] <-> xanthine [cytosol]
   MetaNetX MNXR105226

2770. MAR04647
   xanthine [cytosol] -> xanthine [peroxisome] Closed in the default model.

2771. Transport of XMP
   xanthosine-5-phosphate [extracellular] -> xanthosine-5-phosphate [cytosol] Closed in the default model.

2772. Transport of Xanthosine
   xanthosine [extracellular] <-> xanthosine [cytosol]

2773. Transport of 3-Phospho-D-Glycerate
   3-phospho-D-glycerate [extracellular] <-> 3-phospho-D-glycerate [cytosol]

2774. MAR04367
   3-phospho-D-glycerate [cytosol] <-> 3-phospho-D-glycerate [mitochondria]
   Evidence: PMID 4358819
   MetaNetX MNXR94974

2775. Transport of UDP-Glucuronate
   UDP-glucuronate [extracellular] <-> UDP-glucuronate [cytosol]

2776. MAR07568, EC 2.4.1.212
   UDP-glucuronate [cytosol] + UDP-N-acetylglucosamine [cytosol] -> 2 H+ [cytosol] + hyaluronan biosynthesis, precursor 1 [extracellular] + 2 UDP [cytosol]
   Genes: HAS3 or HAS1 or HAS2
   MetaNetX MNXR100558 Closed in the default model.

2777. MAR07569, EC 2.4.1.212
   hyaluronan biosynthesis, precursor 1 [extracellular] + UDP-glucuronate [cytosol] + UDP-N-acetylglucosamine [cytosol] -> 2 H+ [cytosol] + hyaluronate [extracellular] + 2 UDP [cytosol]
   Genes: HAS3 or HAS1 or HAS2
   MetaNetX MNXR100559 Closed in the default model.

2778. MAR07570
   hyaluronate [extracellular] -> hyaluronate [lysosome]
   MetaNetX MNXR100564

2779. MAR04123
   UDP-glucuronate [cytosol] -> UDP-glucuronate [endoplasmic reticulum]
   Evidence: PMID 16611737, 18307097
   MetaNetX MNXR105066 Closed in the default model.

2780. Transport of IMP
   IMP [extracellular] <-> IMP [cytosol]

2781. Transport of Glycerophosphoric Acid
   sn-glycerol-3-phosphate [extracellular] <-> sn-glycerol-3-phosphate [cytosol]

2782. MAR06389
   Pi [mitochondria] + sn-glycerol-3-phosphate [cytosol] -> Pi [cytosol] + sn-glycerol-3-phosphate [mitochondria]
   Genes: SLC37A1
   Evidence: PMID 12811562
   MetaNetX MNXR100321

2783. MAR08891
   sn-glycerol-3-phosphate [cytosol] -> sn-glycerol-3-phosphate [mitochondria]
   MetaNetX MNXR100308 Closed in the default model.

2784. MAR05414
   sn-glycerol-3-phosphate [cytosol] -> sn-glycerol-3-phosphate [peroxisome]
   Evidence: PMID 17045662
   MetaNetX MNXR100308 Closed in the default model.

2785. Formation of Glycerol-3-Phosphate, EC 3.1.1.4
   Glycerol 2-Phosphate <-> sn-glycerol-3-phosphate  (cytosol)
   Evidence: PMID 182119, 3829393

2786. Transport of Nicotinate D-Ribonucleotide
   nicotinate ribonucleotide [extracellular] -> nicotinate ribonucleotide [cytosol] Closed in the default model.

2787. MAR04275
   nicotinate ribonucleotide [cytosol] <-> nicotinate ribonucleotide [nucleus]
   MetaNetX MNXR101961

2788. Transport of Orotidylic Acid
   orotidine-5-phosphate [extracellular] -> orotidine-5-phosphate [cytosol] Closed in the default model.

2789. Heme Transport by ABCg2
   ATP [cytosol] + H2O [cytosol] + heme [cytosol] -> ADP [cytosol] + H+ [cytosol] + heme [extracellular] + Pi [cytosol]
   Genes: ABCG2 Closed in the default model.

2790. Transport of L-Arginosuccinic Acid
   argininosuccinate [cytosol] -> argininosuccinate [extracellular]

2791. Transport of Azelaic Acid (C08261, Azelate), Extracellular
   azelaic acid [cytosol] <-> azelaic acid [extracellular]

2792. Secretion of 3-Methyl-Thio-Propionate, EC 3.1.1.3
   3-Methyl-Thio-Propionate [cytosol] -> 3-Methyl-Thio-Propionate [extracellular]
   Evidence: PMID 3899101, 3085650, 1770796, 3689352 Closed in the default model.

2793. Transport of Phenyl Lactate, EC 3.1.1.4
   H+ [cytosol] + Phenyllactate [cytosol] -> H+ [extracellular] + Phenyllactate [extracellular] Closed in the default model.

2794. Transport of 21-Hydroxypregnenolone, Active Transport, EC 3.1.1.4
   21-hydroxypregnenolone [cytosol] + ATP [cytosol] + H2O [cytosol] -> ADP [cytosol] + H+ [cytosol] + Pi [cytosol] + 21-hydroxypregnenolone [extracellular] Closed in the default model.

2795. Transport of 21-Hydroxypregnenolone, Diffusion, EC 3.1.1.4
   21-hydroxypregnenolone [cytosol] -> 21-hydroxypregnenolone [extracellular] Closed in the default model.

2796. Transport of 3- (4-Hydroxyphenyl)Lactate, EC 3.1.1.4
   4-hydroxyphenyllactate [cytosol] + H+ [cytosol] <-> H+ [extracellular] + 4-hydroxyphenyllactate [extracellular]

2797. Transport of 3- (3-Hydroxy-Phenyl)Propionate Hydroxy Derivative Glucuronide into Urine, EC 3.1.1.4
   3-(3-Hydroxy-Phenyl)Propionate Hydroxy Derivative Glucuronide [cytosol] <-> 3-(3-Hydroxy-Phenyl)Propionate Hydroxy Derivative Glucuronide [extracellular]
   Evidence: PMID 11375750

2798. Transpot of 3-Hydroxypropionate, EC 3.1.1.4
   hydracrylate [cytosol] <-> hydracrylate [extracellular]

2799. Transport of 3-Methoxytyramine, Diffusion, EC 3.1.1.4
   3-methoxytyramine [cytosol] <-> 3-methoxytyramine [extracellular]

2800. Transport of 3-Ureidoisobutyrate, Diffusion, EC 3.1.1.4
   3-ureidoisobutyrate [cytosol] -> 3-ureidoisobutyrate [extracellular] Closed in the default model.

2801. Diffusion of 4-Acetamidobutanoate, EC 3.1.1.4
   4-acetamidobutanoate [extracellular] <-> 4-acetamidobutanoate [cytosol]

2802. Transport of 4- (Trimethylammonio)Butanoate, Sodium Symport, EC 3.1.1.4
   gamma-butyrobetaine [cytosol] + Na+ [cytosol] <-> Na+ [extracellular] + gamma-butyrobetaine [extracellular]

2803. Transport of 4- (Trimethylammonio)Butanoate, Proton Symport, EC 3.1.1.4
   gamma-butyrobetaine [cytosol] + H+ [cytosol] -> H+ [extracellular] + gamma-butyrobetaine [extracellular] Closed in the default model.

2804. Transport of 5, 6-Dihydrouracil, Sodium Symport, EC 3.1.1.4
   5,6-Dihydrouracil [cytosol] + Na+ [cytosol] <-> Na+ [extracellular] + 5,6-Dihydrouracil [extracellular]

2805. Transport of 5, 6-Dihydrouracil, Diffusion, EC 3.1.1.4
   5,6-Dihydrouracil [cytosol] -> 5,6-Dihydrouracil [extracellular] Closed in the default model.

2806. Transport of 5(S)-HPETE, Active Transport, EC 3.1.1.4
   5(S)-HPETE [cytosol] + ATP [cytosol] + H2O [cytosol] -> ADP [cytosol] + H+ [cytosol] + Pi [cytosol] + 5(S)-HPETE [extracellular]
   Evidence: PMID 9831619, 5555776, 23104810 Closed in the default model.

2807. Transport of 5(S)-HPETE, Diffusion, EC 3.1.1.4
   5(S)-HPETE [cytosol] <-> 5(S)-HPETE [extracellular]

2808. D-Arabitol Transport via Diffusion, EC 3.1.1.4
   D-Arabitol [extracellular] -> D-Arabitol [cytosol] Closed in the default model.

2809. D-Arabitol Transport in via Proton Symporter, EC 3.1.1.4
   H+ [extracellular] + D-Arabitol [extracellular] <-> H+ [cytosol] + D-Arabitol [cytosol]
   MetaNetX MNXR95189

2810. Transport of N-Acetyl-L-Glutamate, Diffusion, EC 3.1.1.4
   N-acetyl-L-glutamate [cytosol] -> N-acetyl-L-glutamate [extracellular] Closed in the default model.

2811. Intra-Cellular Transport of Acetyl-Glycine, EC 3.1.1.4
   Acetyl-Glycine [mitochondria] <-> Acetyl-Glycine [cytosol]
   Evidence: PMID 24816252

2812. Extracellular Transport of Acetyl-Glycine, EC 3.1.1.4
   Acetyl-Glycine [cytosol] <-> Acetyl-Glycine [extracellular]
   Evidence: PMID 24816252

2813. Intracellular Transport of Acetyl-Lysine, EC 3.1.1.4
   Acetyl-L-Lysine [mitochondria] -> Acetyl-L-Lysine [cytosol] Closed in the default model.

2814. Transport of Acetyl-Lysine, Extracellular, EC 3.1.1.4
   Acetyl-L-Lysine [cytosol] -> Acetyl-L-Lysine [extracellular] Closed in the default model.

2815. Diffusion of N(2)-Acetyl-L-Ornithine, EC 3.1.1.4
   N-acetylornithine [cytosol] <-> N-acetylornithine [extracellular]

2816. Intra-Cellular Transport of Acetyl-Threonine, EC 3.1.1.4
   Acetyl-Threonine [mitochondria] -> Acetyl-Threonine [cytosol]
   Evidence: PMID 24816252 Closed in the default model.

2817. Extracellular Transport of Acetyl-Threonine, EC 3.1.1.4
   Acetyl-Threonine [cytosol] -> Acetyl-Threonine [extracellular]
   Evidence: PMID 24816252 Closed in the default model.

2818. Transport of Adipic Acid, Diffusion, EC 3.1.1.4
   Adipic Acid [cytosol] <-> Adipic Acid [extracellular]
   Evidence: PMID 20086080, 16829065, 19801636, 10446294

2819. Secretion of 2-Hydroxyadipic Acid, EC 3.1.1.4
   2-Hydroxyadipic Acid [cytosol] -> 2-Hydroxyadipic Acid [extracellular] Closed in the default model.

2820. Transport of Allantoin, EC 3.1.1.4
   allantoin [cytosol] <-> allantoin [extracellular]
   MetaNetX MNXR95771

2821. Transport of S-Adenosyl-L-Methionine, Paracellular Transport, EC 3.1.1.4
   SAM [cytosol] <-> SAM [extracellular]
   Evidence: PMID 15901349

2822. Secretion of 19-Hydroxyandrost-4-Ene-3, 17-Dione, EC 3.1.2.2
   19-Hydroxyandrost-4-Ene-3,17-Dione [cytosol] -> 19-Hydroxyandrost-4-Ene-3,17-Dione [extracellular] Closed in the default model.

2823. Transport of Biliverdin, EC 3.1.2.2
   biliverdin [cytosol] + Na+ [cytosol] <-> Na+ [extracellular] + biliverdin [extracellular]

2824. (S)-2-Aminobutanoate, EC 3.1.2.2
   (S)-2-aminobutanoate [cytosol] <-> (S)-2-aminobutanoate [extracellular]

2825. Transport of N-Acetylmethionine, Extracellular, EC 3.1.4.2
   Na+ [cytosol] + N-acetylmethionine [cytosol] -> Na+ [extracellular] + N-acetylmethionine [extracellular]
   Genes: SLC13A3
   Evidence: PMID 15337171, 21554324 Closed in the default model.

2826. Transport of N-Acetylmethionine, Intracellular, EC 3.5.1.17
   N-acetylmethionine [cytosol] -> N-acetylmethionine [mitochondria]
   Evidence: PMID 15337171, 21554324 Closed in the default model.

2827. Transport of Lithocholate, Intracellular
   lithocholate [endoplasmic reticulum] -> lithocholate [cytosol] Closed in the default model.

2828. Transport of Lithocholate, Intracellular
   lithocholate [peroxisome] -> lithocholate [cytosol] Closed in the default model.

2829. Transport of Deoxycholate
   3alpha,12alpha-dihydroxy-5beta-cholanate [cytosol] + ATP [cytosol] + H2O [cytosol] -> ADP [cytosol] + H+ [cytosol] + Pi [cytosol] + 3alpha,12alpha-dihydroxy-5beta-cholanate [extracellular]
   Genes: ABCB11 or ABCC3 or ABCC11 Closed in the default model.

2830. Transport of 13(S)-HPODE, Active
   13(S)-HPODE [cytosol] + ATP [cytosol] + H2O [cytosol] -> ADP [cytosol] + H+ [cytosol] + Pi [cytosol] + 13(S)-HPODE [extracellular]
   Evidence: PMID 9831619, 5555776, 23104810 Closed in the default model.

2831. Transport of 13(S)-HPODE, Diffusion
   13(S)-HPODE [cytosol] <-> 13(S)-HPODE [extracellular]

2832. Transport of 5(S)-HETE, Active Transport
   5(S)-HETE [cytosol] + ATP [cytosol] + H2O [cytosol] -> ADP [cytosol] + H+ [cytosol] + Pi [cytosol] + 5(S)-HETE [extracellular]
   Evidence: PMID 9831619, 5555776, 23104810 Closed in the default model.

2833. Transport of 5(S)-HETE, Diffusion
   5(S)-HETE [cytosol] <-> 5(S)-HETE [extracellular]

2834. Transport of Taurodeoxycholate
   ATP [cytosol] + H2O [cytosol] + taurodeoxycholate [cytosol] -> ADP [cytosol] + H+ [cytosol] + Pi [cytosol] + taurodeoxycholate [extracellular]
   Genes: ABCB11 or ABCC3 or ABCC11
   Rhea 50081, 50080 Closed in the default model.

2835. Transport of Prostaglandin A2, Intracellular
   prostaglandin A2 [mitochondria] -> prostaglandin A2 [cytosol] Closed in the default model.

2836. Transport of Lipoxin A4, Proton Symport
   H+ [cytosol] + lipoxin A4 [cytosol] <-> H+ [extracellular] + lipoxin A4 [extracellular]
   Evidence: PMID 7810593

2837. Transport of Lipoxin B4, Proton Symport
   H+ [cytosol] + lipoxin B4 [cytosol] -> H+ [extracellular] + lipoxin B4 [extracellular]
   Evidence: PMID 7810593 Closed in the default model.

2838. Transport of Anandamide, Diffusion
   anandamide [cytosol] <-> anandamide [extracellular]
   Evidence: PMID 15979096, 15930521

2839. Transport of 5, 6-EET, Active Transport
   5,6-EET [cytosol] + ATP [cytosol] + H2O [cytosol] -> ADP [cytosol] + H+ [cytosol] + Pi [cytosol] + 5,6-EET [extracellular]
   Evidence: PMID 9831619, 5555776, 23104810 Closed in the default model.

2840. Transport of 5, 6-EET, Diffusion
   5,6-EET [cytosol] <-> 5,6-EET [extracellular]

2841. Transport of 8, 9-EET, Diffusion
   8,9-EET [cytosol] <-> 8,9-EET [extracellular]

2842. Transport of 8, 9-EET, Active Transport
   8,9-EET [cytosol] + ATP [cytosol] + H2O [cytosol] -> ADP [cytosol] + H+ [cytosol] + Pi [cytosol] + 8,9-EET [extracellular]
   Evidence: PMID 9831619, 5555776, 23104810 Closed in the default model.

2843. Transport of 9 (10)-Epome, Active Transport
   9(10)-EpOME [cytosol] + ATP [cytosol] + H2O [cytosol] -> ADP [cytosol] + H+ [cytosol] + Pi [cytosol] + 9(10)-EpOME [extracellular]
   Evidence: PMID 9831619, 5555776, 23104810 Closed in the default model.